One subsystem of SRR9205963.asm1 (Gibbons-Lab/2021_microbiome_course_data), a genome-scale metabolic model of an organism or community that the file does not name: 18 reactions and 16 genes.
The model file names no subsystems; reactions are grouped by the subsystem or pathway that their identifiers have in BiGG, VMH, KEGG or MetaCyc, so a group may be only a fragment of its pathway.

1. 3-deoxy-D-arabino-heptulosonate 7-phosphate synthetase, EC 2.5.1.54
   D-Erythrose 4-phosphate + H2O + Phosphoenolpyruvate -> 2-Dehydro-3-deoxy-D-arabino-heptonate 7-phosphate + Phosphate  (cytosol)
   Genes: k141_61_161

2. 3-dehydroquinate synthase, EC 4.2.3.4
   2-Dehydro-3-deoxy-D-arabino-heptonate 7-phosphate -> 3-Dehydroquinate + Phosphate  (cytosol)
   Genes: k141_19_44

3. 3-dehydroquinate dehydratase, irreversible, EC 4.2.1.10
   3-Dehydroquinate -> 3-Dehydroshikimate + H2O  (cytosol)
   Genes: k141_19_44 or k141_61_240 or k141_8_56

4. Shikimate dehydrogenase, EC 1.1.1.25, 1.1.1.282
   3-Dehydroshikimate + H+ + NADPH <-> NADP+ + Shikimate  (cytosol)
   Genes: k141_19_44 or k141_62_40

5. Shikimate kinase, EC 2.7.1.71
   ATP + Shikimate -> ADP + H+ + Shikimate 5-phosphate  (cytosol)
   Genes: k141_19_44 or k141_39_174

6. 3-phosphoshikimate 1-carboxyvinyltransferase, EC 2.5.1.19
   Phosphoenolpyruvate + Shikimate 5-phosphate <-> 5-O-(1-Carboxyvinyl)-3-phosphoshikimate + Phosphate  (cytosol)
   Genes: k141_19_44 or k141_8_18

7. Chorismate synthase, EC 4.2.3.5
   5-O-(1-Carboxyvinyl)-3-phosphoshikimate -> Chorismate + Phosphate  (cytosol)
   Genes: k141_8_17

8. Chorismate mutase, EC 5.4.99.5
   Chorismate -> Prephenate  (cytosol)
   Genes: k141_61_161 or k141_61_162

9. Prephenate dehydrogenase, EC 1.3.1.12
   NAD+ + Prephenate -> 3-(4-Hydroxyphenyl)pyruvate + CO2 + NADH  (cytosol)
   Genes: k141_6_11 or k141_8_18

10. Tyrosine transaminase, EC 2.6.1.1, 2.6.1.5, 2.6.1.57, 2.6.1.9
   2-Oxoglutarate + L-Tyrosine <-> 3-(4-Hydroxyphenyl)pyruvate + L-Glutamate  (cytosol)
   Genes: k141_39_30 or k141_49_24 or k141_49_40 or k141_63_69

11. Phenylalanine transaminase, EC 2.6.1.1, 2.6.1.5, 2.6.1.57, 2.6.1.9
   2-Oxoglutarate + L-Phenylalanine <-> L-Glutamate + Phenylpyruvate  (cytosol)
   Genes: k141_39_30 or k141_49_24 or k141_49_40 or k141_63_69

12. Prephenate dehydratase, EC 4.2.1.51, 4.2.1.91
   H+ + Prephenate -> CO2 + H2O + Phenylpyruvate  (cytosol)
   Genes: k141_61_162

13. Anthranilate phosphoribosyltransferase, EC 2.4.2.18
   Anthranilate + 5-Phospho-alpha-D-ribose 1-diphosphate -> Diphosphate + N-(5-Phospho-D-ribosyl)anthranilate  (cytosol)

14. Phosphoribosylanthranilate isomerase (irreversible), EC 5.3.1.24
   N-(5-Phospho-D-ribosyl)anthranilate -> 1-(2-Carboxyphenylamino)-1-deoxy-D-ribulose 5-phosphate  (cytosol)

15. Indole-3-glycerol-phosphate synthase, EC 4.1.1.48
   1-(2-Carboxyphenylamino)-1-deoxy-D-ribulose 5-phosphate + H+ -> C'-(3-Indolyl)-glycerol 3-phosphate + CO2 + H2O  (cytosol)

16. Tryptophan synthase (indoleglycerol phosphate), EC 4.2.1.20
   C'-(3-Indolyl)-glycerol 3-phosphate + L-Serine -> Glyceraldehyde 3-phosphate + H2O + L-Tryptophan  (cytosol)

17. Tryptophanase (L-tryptophan), EC 4.1.99.1
   H2O + L-Tryptophan <-> Indole + Ammonium + Pyruvate  (cytosol)
   Genes: k141_77_32

18. Tryptophan synthase (indole), EC 4.2.1.122, 4.2.1.20
   Indole + L-Serine -> H2O + L-Tryptophan  (cytosol)
   Genes: k141_62_68

Genes: k141_61_161, k141_61_162, k141_8_17, k141_19_44, k141_61_240, k141_8_56, k141_39_30, k141_49_24, k141_49_40, k141_63_69, k141_6_11, k141_8_18, k141_62_40, k141_39_174, k141_77_32, k141_62_68

Subsystem: Tyrosine, Tryptophan, and Phenylalanine Metabolism